blankName (saracardoso/Metabolic_Models): Transport reactions (part 14 of 22)
Organism: Homo sapiens
4034 reactions and 586 genes.

- phosphatidate-LD-PC pool [Golgi apparatus] => phosphatidate-LD-PC pool [cytosol]. MAR09666, no gene assigned. Closed in the default model.
- phosphatidate-LD-PC pool [cytosol] => phosphatidate-LD-PC pool [mitochondria]. phosphatidate-LD-PC pool transport(Cytosol to Mitochondria), no gene assigned. Closed in the default model.
- n5m2masn [Golgi apparatus] <=> n5m2masn [cytosol]. MAR09667, no gene assigned.
- n5m2masn [cytosol] <=> n5m2masn [extracellular]. MAR09648, no gene assigned.
- glcnac-alpha-1,4-core 2 [Golgi apparatus] => glcnac-alpha-1,4-core 2 [cytosol]. MAR09668, no gene assigned. Closed in the default model.
- glcnac-alpha-1,4-core 2 [cytosol] => glcnac-alpha-1,4-core 2 [extracellular]. MAR09655, no gene assigned. Closed in the default model.
- core 5 [Golgi apparatus] => core 5 [cytosol]. MAR09669, no gene assigned. Closed in the default model.
- core 5 [cytosol] => core 5 [extracellular]. MAR09660, no gene assigned. Closed in the default model.
- core 7 [Golgi apparatus] => core 7 [cytosol]. MAR09670, no gene assigned. Closed in the default model.
- core 7 [cytosol] => core 7 [extracellular]. MAR09661, no gene assigned. Closed in the default model.
- core 8 [Golgi apparatus] => core 8 [cytosol]. MAR09671, no gene assigned. Closed in the default model.
- core 8 [cytosol] => core 8 [extracellular]. MAR09662, no gene assigned. Closed in the default model.
- G00032 [Golgi apparatus] => G00032 [extracellular]. MAR07182, no gene assigned. Closed in the default model.
- G00022 [Golgi apparatus] => G00022 [extracellular]. MAR07330, no gene assigned.
- (alpha-D-mannosyl)8-beta-D-mannosyl-diacetylchitobiosyl-L-asparagine (protein) [endoplasmic reticulum] => (alpha-D-mannosyl)8-beta-D-mannosyl-diacetylchitobiosyl-L-asparagine (protein) [Golgi apparatus]. MAR07307, no gene assigned. MetaNetX MNXR101324.
- 5beta-cholestan-3alpha,7alpha,12alpha-triol [cytosol] <=> 5beta-cholestan-3alpha,7alpha,12alpha-triol [endoplasmic reticulum]. MAR01809, no gene assigned. MetaNetX MNXR105242.
- ceramide pool [cytosol] <=> ceramide pool [endoplasmic reticulum]. MAR00730, encoded by VAPA or CERT1 or VAPB or CSNK1G2 or PPM1L or PRKD1. PMID 10856719. MetaNetX MNXR96644.
- glucosylceramide pool [cytosol] => glucosylceramide pool [endoplasmic reticulum]. MAR00768, encoded by CERT1. PMID 10856719.
- SM pool [cytosol] => SM pool [endoplasmic reticulum]. MAR00771, no gene assigned. MetaNetX MNXR104488. Closed in the default model.
- 5(S)-HETE [cytosol] => 5(S)-HETE [endoplasmic reticulum]. MAR00966, no gene assigned. Closed in the default model.
- 5-oxo-6-trans-LTB4 [cytosol] <=> 5-oxo-6-trans-LTB4 [endoplasmic reticulum]. MAR01143, no gene assigned.
- 5-oxo-(6E)-12-epi-LTB4 [cytosol] <=> 5-oxo-(6E)-12-epi-LTB4 [endoplasmic reticulum]. MAR01189, no gene assigned.
- 10,11-dihydro-20-trihydroxy-LTB4 [endoplasmic reticulum] => 10,11-dihydro-20-trihydroxy-LTB4 [cytosol]. MAR01240, no gene assigned.
- 20-CoA-20-oxo-LTB4 [cytosol] => 20-CoA-20-oxo-LTB4 [endoplasmic reticulum]. MAR01252, no gene assigned. Closed in the default model.
- 10,11-dihydro-LTB4-CoA [cytosol] => 10,11-dihydro-LTB4-CoA [endoplasmic reticulum]. MAR01269, no gene assigned.
- 2 H+ [cytosol] + prostaglandin G1 [cytosol] => H2O [endoplasmic reticulum] + prostaglandin H1 [cytosol]. MAR01392 (EC 1.14.99.1), encoded by PTGS2 or PTGS1. Closed in the default model.
- pregnenolone [cytosol] <=> pregnenolone [endoplasmic reticulum]. MAR01937, no gene assigned.
- cortisol [cytosol] <=> cortisol [endoplasmic reticulum]. MAR01998, no gene assigned.
- estrone [cytosol] <=> estrone [endoplasmic reticulum]. MAR02039, no gene assigned.
- estrone-2,3-quinone [cytosol] <=> estrone-2,3-quinone [endoplasmic reticulum]. MAR02066, no gene assigned.
- estrone-3,4-quinone [cytosol] <=> estrone-3,4-quinone [endoplasmic reticulum]. MAR02081, no gene assigned.
- 17beta-estradiol-3,4-quinone [cytosol] <=> 17beta-estradiol-3,4-quinone [endoplasmic reticulum]. MAR02092, no gene assigned.
- 17beta-estradiol-2,3-quinone [cytosol] <=> 17beta-estradiol-2,3-quinone [endoplasmic reticulum]. MAR02103, no gene assigned.
- leukotriene B5 [cytosol] <=> leukotriene B5 [endoplasmic reticulum]. MAR02554, no gene assigned.
- 6-phospho-D-gluconate [cytosol] => 6-phospho-D-gluconate [endoplasmic reticulum]. MAR03953, no gene assigned. Closed in the default model.
- AMP [cytosol] + ATP [endoplasmic reticulum] <=> AMP [endoplasmic reticulum] + ATP [cytosol]. MAR04846, no gene assigned. PMID 14598172, 18406340, 9759482. MetaNetX MNXR96124.
- glucose-6-phosphate [cytosol] <=> glucose-6-phosphate [endoplasmic reticulum]. MAR04856, encoded by GPI or SLC37A4. PMID 11879177, 12062448. KEGG R02739; MetaNetX MNXR99911, MNXR99915.
- ribose-5-phosphate [cytosol] <=> ribose-5-phosphate [endoplasmic reticulum]. MAR04876, no gene assigned. MetaNetX MNXR103411.
- ribulose-5-phosphate [cytosol] => ribulose-5-phosphate [endoplasmic reticulum]. MAR04877, no gene assigned. PMID 16756494. MetaNetX MNXR105400. Closed in the default model.
- UDP-glucose [cytosol] => UDP-glucose [endoplasmic reticulum]. MAR04878, no gene assigned. PMID 7050120. MetaNetX MNXR105071. Closed in the default model.
- H2O [cytosol] <=> H2O [endoplasmic reticulum]. MAR04883, no gene assigned. PMID 3888072, 4684694. Rhea 29670, 29667; MetaNetX MNXR98641.
- O2 [cytosol] <=> O2 [endoplasmic reticulum]. MAR04894, no gene assigned. MetaNetX MNXR102090.
- ADP [endoplasmic reticulum] + ATP [cytosol] => ADP [cytosol] + ATP [endoplasmic reticulum]. MAR04906, encoded by NME1-NME2 or NME3 or NME4 or NME5 or NME7 or AK9 or NME6 or NME1 or NME2. PMID 1459, 18406340, 8132483, 14598172. KEGG R00124; MetaNetX MNXR96123.
- CoA [cytosol] => CoA [endoplasmic reticulum]. MAR04913, no gene assigned. PMID 14598172. MetaNetX MNXR96815. Closed in the default model.
- CO2 [cytosol] <=> CO2 [endoplasmic reticulum]. MAR04917, no gene assigned. PMID 3888072, 911815. MetaNetX MNXR96810.
- CMP [cytosol] <=> CMP [endoplasmic reticulum]. MAR04941, no gene assigned. PMID 7325681.
- N-acetyl-D-mannosamine [endoplasmic reticulum] => N-acetyl-D-mannosamine [extracellular]. MAR05012, no gene assigned. MetaNetX MNXR95277.
- apoA1 [cytosol] => apoA1 [endoplasmic reticulum]. MAR05205, no gene assigned. PMID 12006608. MetaNetX MNXR105391. Closed in the default model.
- VLDL [endoplasmic reticulum] => VLDL [extracellular]. MAR05245, no gene assigned. Closed in the default model.
- VLDL => 10385 TAG-VLDL pool + VLDL remnant in the extracellular. MAR00006 (EC 3.1.1.34, 3.1.1.23), encoded by MGLL or ABHD12 or SDC1 or HSPG2 or ABHD6 or LPL or GPIHBP1. Closed in the default model.
- H2O + TAG-VLDL pool => 1,2-diacylglycerol-VLDL pool + fatty acid-VLDL pool in the extracellular. MAR00007 (EC 3.1.1.34), encoded by LPL. KEGG R02250. Closed in the default model.
- 1,2-diacylglycerol-VLDL pool + H2O => 1-acylglycerol-VLDL pool + fatty acid-VLDL pool in the extracellular. MAR00008 (EC 3.1.1.34), encoded by LPL. KEGG R02687. Closed in the default model.
- 1-acylglycerol-VLDL pool [extracellular] => 1-acylglycerol-VLDL pool [cytosol]. MAR00009, no gene assigned. Closed in the default model.
- TAG-VLDL pool [extracellular] => TAG-VLDL pool [cytosol]. Triacylglycerol Transport (EC 3.1.6.2), no gene assigned. MetaNetX MNXR104712. Closed in the default model.
- TAG-VLDL pool [cytosol] => TAG-VLDL pool [extracellular]. Export of Triglyceride, no gene assigned. Closed in the default model.
- TAG-VLDL pool [cytosol] => TAG-VLDL pool [endoplasmic reticulum]. TAG-VLDL pool transport (Cytosol to Endoplasmic reticulum), no gene assigned. Closed in the default model.
- VLDL remnant [extracellular] => VLDL remnant [lysosome]. MAR05241, encoded by LDLR.
- H+ [cytosol] + Pi [cytosol] => H+ [endoplasmic reticulum] + Pi [endoplasmic reticulum]. MAR05342, encoded by SLC17A7 or SLC17A3. PMID 8691743. Rhea 29942, 29939; MetaNetX MNXR102871. Closed in the default model.
- PPi [cytosol] <=> PPi [endoplasmic reticulum]. MAR05347, no gene assigned. PMID 3031070, 6253473. MetaNetX MNXR103112.
- CDP-choline [cytosol] => CDP-choline [endoplasmic reticulum]. MAR05354, no gene assigned. MetaNetX MNXR105436. Closed in the default model.
- glucose-6-phosphate [cytosol] + Pi [endoplasmic reticulum] => glucose-6-phosphate [endoplasmic reticulum] + Pi [cytosol]. MAR06386, encoded by SLC37A4. PMID 12811562. MetaNetX MNXR99914.
- Na+ [cytosol] + Pi [cytosol] => Na+ [endoplasmic reticulum] + Pi [endoplasmic reticulum]. MAR06387, no gene assigned. PMID 17466261. MetaNetX MNXR102849. Closed in the default model.
- Pi [endoplasmic reticulum] + PPi [cytosol] => Pi [cytosol] + PPi [endoplasmic reticulum]. MAR06388, no gene assigned. PMID 8691743. MetaNetX MNXR106329. Closed in the default model.
- alpha-tocotrienol [cytosol] => alpha-tocotrienol [endoplasmic reticulum]. MAR06425, no gene assigned. Closed in the default model.
- 13-carboxy-alpha-tocotrienol [endoplasmic reticulum] => 13-carboxy-alpha-tocotrienol [cytosol]. MAR06430, no gene assigned. Closed in the default model.
- 13-carboxy-alpha-tocotrienol [cytosol] => 13-carboxy-alpha-tocotrienol [mitochondria]. MAR06431, no gene assigned.
- 13-carboxy-gamma-tocotrienol [endoplasmic reticulum] => 13-carboxy-gamma-tocotrienol [cytosol]. MAR06445, no gene assigned. Closed in the default model.
- 13-carboxy-gamma-tocotrienol [cytosol] => 13-carboxy-gamma-tocotrienol [mitochondria]. MAR06446, no gene assigned.
- gamma-tocopherol [cytosol] => gamma-tocopherol [endoplasmic reticulum]. MAR06463, no gene assigned. Closed in the default model.
- 13-carboxy-gamma-tocopherol [cytosol] => 13-carboxy-gamma-tocopherol [endoplasmic reticulum]. MAR06468, no gene assigned. Closed in the default model.
- alpha-tocopherol [cytosol] => alpha-tocopherol [endoplasmic reticulum]. MAR06475, no gene assigned. Closed in the default model.
- 13-carboxy-alpha-tocopherol [endoplasmic reticulum] => 13-carboxy-alpha-tocopherol [cytosol]. MAR06480, no gene assigned. Closed in the default model.
- 13-carboxy-alpha-tocopherol [cytosol] => 13-carboxy-alpha-tocopherol [mitochondria]. MAR06481, no gene assigned.
- dolichyl-phosphate [endoplasmic reticulum] => dolichyl-phosphate [cytosol]. MAR07257, no gene assigned. MetaNetX MNXR97746.
- dolichol [cytosol] <=> dolichol [endoplasmic reticulum]. MAR07262, no gene assigned. MetaNetX MNXR97703.
- dolichyl-phosphate-D-mannose [cytosol] => dolichyl-phosphate-D-mannose [endoplasmic reticulum]. MAR07272, no gene assigned. MetaNetX MNXR97709.
- G00006 [cytosol] => G00006 [endoplasmic reticulum]. MAR07273, no gene assigned.
- SAM [cytosol] => SAM [endoplasmic reticulum]. MAR07766, no gene assigned. MetaNetX MNXR95809. Closed in the default model.
- SAH [cytosol] => SAH [endoplasmic reticulum]. MAR07768, no gene assigned. MetaNetX MNXR95626. Closed in the default model.
- NAD+ [endoplasmic reticulum] => NAD+ [cytosol]. MAR07772, no gene assigned. MetaNetX MNXR101900. Closed in the default model.
- NADH [cytosol] => NADH [endoplasmic reticulum]. MAR07776, no gene assigned. MetaNetX MNXR101881. Closed in the default model.
- NADP+ [endoplasmic reticulum] => NADP+ [cytosol]. MAR07778, no gene assigned. MetaNetX MNXR101896.
- NADPH [cytosol] => NADPH [endoplasmic reticulum]. MAR07780, no gene assigned. MetaNetX MNXR101894.
- FADH2 [cytosol] => FADH2 [endoplasmic reticulum]. MAR07789, no gene assigned. MetaNetX MNXR99212.
- FAD [endoplasmic reticulum] => FAD [cytosol]. MAR07791, no gene assigned. MetaNetX MNXR99217.
- 11-deoxycortisol [cytosol] <=> 11-deoxycortisol [endoplasmic reticulum]. MAR07929, no gene assigned. MetaNetX MNXR94673.
- 11-deoxycorticosterone [cytosol] => 11-deoxycorticosterone [endoplasmic reticulum]. MAR07933, no gene assigned. MetaNetX MNXR94674. Closed in the default model.
- pregnenolone sulfate [cytosol] <=> pregnenolone sulfate [endoplasmic reticulum]. MAR07947, no gene assigned.
- dehydroepiandrosterone [cytosol] <=> dehydroepiandrosterone [endoplasmic reticulum]. MAR07953, no gene assigned. MetaNetX MNXR97404.
- testosterone [cytosol] => testosterone [endoplasmic reticulum]. MAR07956, no gene assigned. MetaNetX MNXR104959. Closed in the default model.
- 6beta-hydroxytestosterone [cytosol] => 6beta-hydroxytestosterone [endoplasmic reticulum]. MAR07960, no gene assigned. MetaNetX MNXR95098. Closed in the default model.
- estrone-glucuronide [cytosol] <=> estrone-glucuronide [endoplasmic reticulum]. MAR07963, no gene assigned. MetaNetX MNXR97962.
- androsterone-glucuronide [cytosol] <=> androsterone-glucuronide [endoplasmic reticulum]. MAR07966, no gene assigned. MetaNetX MNXR95837.
- estradiol-17beta [cytosol] => estradiol-17beta [endoplasmic reticulum]. MAR07969, no gene assigned. MetaNetX MNXR97957. Closed in the default model.
- etiocholan-3alpha-ol-17-one 3-glucuronide [cytosol] <=> etiocholan-3alpha-ol-17-one 3-glucuronide [endoplasmic reticulum]. MAR07981, no gene assigned. MetaNetX MNXR95624.
- estriol [cytosol] <=> estriol [endoplasmic reticulum]. MAR07983, no gene assigned. MetaNetX MNXR97960.
- 16-glucuronide-estriol [cytosol] => 16-glucuronide-estriol [endoplasmic reticulum]. MAR07985, no gene assigned. MetaNetX MNXR97959. Closed in the default model.
- 5-alpha-dihydrotestosterone [cytosol] <=> 5-alpha-dihydrotestosterone [endoplasmic reticulum]. MAR07988, no gene assigned. MetaNetX MNXR95060.
- 5alpha-dihydrotestosterone-glucuronide [cytosol] => 5alpha-dihydrotestosterone-glucuronide [endoplasmic reticulum]. MAR07989, no gene assigned. MetaNetX MNXR95057. Closed in the default model.
- N6,N6,N6-trimethyl-L-lysine [endoplasmic reticulum] => N6,N6,N6-trimethyl-L-lysine [cytosol]. MAR08030, no gene assigned. MetaNetX MNXR104900.
- N6,N6,N6-trimethyl-L-lysine [cytosol] <=> N6,N6,N6-trimethyl-L-lysine [extracellular]. Transport of N6, N6, N6-Trimethyl-L-Lysine, Diffusion, no gene assigned.
- ebastine [cytosol] <=> ebastine [endoplasmic reticulum]. MAR08058, no gene assigned. MetaNetX MNXR96687.
- hydroxylated-ebastine [cytosol] <=> hydroxylated-ebastine [endoplasmic reticulum]. MAR08060, no gene assigned. MetaNetX MNXR97870.
- sphingosine-1-phosphate [cytosol] <=> sphingosine-1-phosphate [endoplasmic reticulum]. MAR08234, no gene assigned. MetaNetX MNXR104490.
- sphingosine [cytosol] <=> sphingosine [endoplasmic reticulum]. MAR08236, no gene assigned. MetaNetX MNXR104484.
- sphinganine-1-phosphate [cytosol] <=> sphinganine-1-phosphate [endoplasmic reticulum]. MAR08239, no gene assigned. MetaNetX MNXR104482.
- L-gulono-1,4-lactone [cytosol] => L-gulono-1,4-lactone [endoplasmic reticulum]. MAR08347, no gene assigned. MetaNetX MNXR100470. Closed in the default model.
- D-glucurono-6,3-lactone [cytosol] => D-glucurono-6,3-lactone [endoplasmic reticulum]. MAR08350, no gene assigned. MetaNetX MNXR100149. Closed in the default model.
- L-gulonate [endoplasmic reticulum] => L-gulonate [cytosol]. MAR08351, no gene assigned. MetaNetX MNXR100474.
- acetaldehyde [cytosol] <=> acetaldehyde [endoplasmic reticulum]. MAR08358, no gene assigned. MetaNetX MNXR95212.
- glucosaminyl-acylphosphatidylinositol [cytosol] => glucosaminyl-acylphosphatidylinositol [endoplasmic reticulum]. MAR08382, no gene assigned. MetaNetX MNXR99926.
- androsterone [cytosol] <=> androsterone [endoplasmic reticulum]. MAR08594, no gene assigned. MetaNetX MNXR95838.
- retinoyl-glucuronide [endoplasmic reticulum] => retinoyl-glucuronide [cytosol]. MAR08715, no gene assigned. MetaNetX MNXR104009.
- retinoyl-glucuronide [cytosol] => retinoyl-glucuronide [extracellular]. MAR08714, no gene assigned. MetaNetX MNXR104009.
- 13-cis-retinoate [cytosol] => 13-cis-retinoate [endoplasmic reticulum]. MAR08716, no gene assigned. MetaNetX MNXR103427.
- 13-cis-retinoyl-glucuronide [endoplasmic reticulum] => 13-cis-retinoyl-glucuronide [cytosol]. MAR08719, no gene assigned. MetaNetX MNXR104010. Closed in the default model.
- 13-cis-retinoyl-glucuronide [cytosol] => 13-cis-retinoyl-glucuronide [extracellular]. MAR08718, no gene assigned. MetaNetX MNXR104010.
- testosterone glucuronide [cytosol] => testosterone glucuronide [endoplasmic reticulum]. MAR08851, no gene assigned. MetaNetX MNXR104956. Closed in the default model.
- thromboxane A2 [cytosol] <=> thromboxane A2 [endoplasmic reticulum]. MAR08855, no gene assigned. MetaNetX MNXR104980.
- 4-hydroxy-17beta-estradiol [cytosol] => 4-hydroxy-17beta-estradiol [endoplasmic reticulum]. MAR08906, no gene assigned. MetaNetX MNXR100610. Closed in the default model.
- mannose [endoplasmic reticulum] => mannose [cytosol]. MAR08919, no gene assigned. MetaNetX MNXR101402.
- 1,2-diacylglycerol-LD-PE pool [endoplasmic reticulum] => 1,2-diacylglycerol-LD-PE pool [cytosol]. MAR09625, no gene assigned.
- LacCer pool [endoplasmic reticulum] <=> LacCer pool [cytosol]. MAR09627, no gene assigned.
- LacCer pool [cytosol] <=> LacCer pool [extracellular]. MAR09640, no gene assigned.
- LacCer pool [cytosol] <=> LacCer pool [lysosome]. MAR08202, no gene assigned. MetaNetX MNXR99978.
- LacCer pool [cytosol] <=> LacCer pool [Golgi apparatus]. MAR08145, no gene assigned. MetaNetX MNXR99976.
- GSSG [endoplasmic reticulum] <=> GSSG [cytosol]. MAR09628, no gene assigned.
- ATP [cytosol] + GSSG [cytosol] + H2O [cytosol] => ADP [cytosol] + GSSG [extracellular] + H+ [cytosol] + Pi [cytosol]. Oxidized Glutathione Irreversible Active Transport (Rbc), no gene assigned. PMID 21749716. MetaNetX MNXR100444.
- gpi_sig [endoplasmic reticulum] <=> gpi_sig [cytosol]. MAR09629, no gene assigned.
- gpi_sig [cytosol] <=> gpi_sig [extracellular]. MAR09635, no gene assigned.
- m3gacpail_prot heparan sulfate [endoplasmic reticulum] <=> m3gacpail_prot heparan sulfate [cytosol]. MAR09630, no gene assigned.
- m3gacpail_prot heparan sulfate [cytosol] <=> m3gacpail_prot heparan sulfate [extracellular]. MAR09658, no gene assigned.
- mem2emgacpail_prot heparan sulfate [endoplasmic reticulum] <=> mem2emgacpail_prot heparan sulfate [cytosol]. MAR09631, no gene assigned.
- mem2emgacpail_prot heparan sulfate [cytosol] <=> mem2emgacpail_prot heparan sulfate [extracellular]. MAR09663, no gene assigned.
- dem2emgacpail_prot heparan sulfate [endoplasmic reticulum] <=> dem2emgacpail_prot heparan sulfate [cytosol]. MAR09632, no gene assigned.
- dem2emgacpail_prot heparan sulfate [cytosol] <=> dem2emgacpail_prot heparan sulfate [extracellular]. MAR09654, no gene assigned.
- dgpi_prot heparan sulfate [endoplasmic reticulum] <=> dgpi_prot heparan sulfate [cytosol]. MAR09633, no gene assigned.
- dgpi_prot heparan sulfate [cytosol] <=> dgpi_prot heparan sulfate [extracellular]. MAR09653, no gene assigned.
- ethanolamine-phosphate [endoplasmic reticulum] <=> ethanolamine-phosphate [cytosol]. MAR09634, no gene assigned.
- ethanolamine-phosphate [extracellular] <=> ethanolamine-phosphate [cytosol]. Transport of Ethanolamine Phosphate, no gene assigned.
- deoxycholoyl-CoA [endoplasmic reticulum] <=> deoxycholoyl-CoA [cytosol]. MAR09716, no gene assigned.
- phosphatidate-LD-PC pool [endoplasmic reticulum] => phosphatidate-LD-PC pool [cytosol]. MAR09724, no gene assigned. Closed in the default model.
- glycophosphatidylinositol-(GPI)-anchored-protein-precursor [endoplasmic reticulum] <=> glycophosphatidylinositol-(GPI)-anchored-protein-precursor [cytosol]. MAR09732, no gene assigned.
- glycophosphatidylinositol-(GPI)-anchored-protein-precursor [cytosol] <=> glycophosphatidylinositol-(GPI)-anchored-protein-precursor [extracellular]. MAR09731, no gene assigned.
- 10-formyl-THF [cytosol] <=> 10-formyl-THF [mitochondria]. 10-Formyltetrahydrofolate Mitochondrial Transport via Diffusion, no gene assigned. PMID 11375437. MetaNetX MNXR94672.
- 5-hydroxy-L-tryptophan [cytosol] + ATP [cytosol] + H2O [cytosol] => 5-hydroxy-L-tryptophan [extracellular] + ADP [cytosol] + H+ [cytosol] + Pi [cytosol]. 5-Hydroxy-L-Tryptophan Secretion via Secretory Vesicle (ATP Driven) (EC 1.13.11.52), encoded by SLC18A1 or SLC18A2. PMID 12827358, 15383652. MetaNetX MNXR95084. Closed in the default model.
- provitamin D3 [endoplasmic reticulum] <=> provitamin D3 [cytosol]. Cholesterol Precursor Intracellular Transport, no gene assigned. MetaNetX MNXR95108.
- ATP [cytosol] + H2O [cytosol] + provitamin D3 [cytosol] => ADP [cytosol] + H+ [cytosol] + Pi [cytosol] + provitamin D3 [extracellular]. Transport of Cholesta-5, 7-Dien-3Beta-Ol, Active Transport (EC 3.1.1.4), no gene assigned. Closed in the default model.
- provitamin D3 [cytosol] <=> provitamin D3 [extracellular]. Transport of Cholesta-5, 7-Dien-3Beta-Ol, Diffusion (EC 3.1.1.4), no gene assigned.
- acetyl-CoA [cytosol] <=> acetyl-CoA [endoplasmic reticulum]. Acetyl Coenzyme A Transport, encoded by SLC33A1. MetaNetX MNXR95223.
- (7Z,10Z,13Z,16Z)-docosatetraenoyl-CoA [cytosol] <=> (7Z,10Z,13Z,16Z)-docosatetraenoyl-CoA [peroxisome]. Fatty Acid Intracellular Transport, no gene assigned. MetaNetX MNXR95485.
- adrenaline [cytosol] + ATP [cytosol] + H2O [cytosol] => ADP [cytosol] + adrenaline [extracellular] + H+ [cytosol] + Pi [cytosol]. Adrenaline Secretion via Secretory Vesicle (ATP Driven), encoded by SLC18A1 or SLC18A2. PMID 12827358, 15383652. MetaNetX MNXR95488. Closed in the default model.
- ATP [cytosol] + H2O [cytosol] => ADP [cytosol] + H+ [lysosome] + Pi [cytosol]. V-Type ATPase, H+ Transporting, Lysosomal (EC 3.6.3.14), encoded by ((ATP6V0A4 and ATP6V0E1 and ATP6V0B and ATP6V0D2 and ATP6V0C) or (ATP6V0E1 and ATP6V0B and ATP6V0D2 and ATP6V0A2 and ATP6V0C) or (ATP6V0A4 and ATP6V0E1 and ATP6V0B and ATP6V0D1 and ATP6V0C) or (ATP6V0A1 and ATP6V0E1 and ATP6V0B and ATP6V0D2 and ATP6V0C) or (ATP6V0A1 and ATP6V0E1 and ATP6V0B and ATP6V0D1 and ATP6V0C) or (TCIRG1 and ATP6V0E1 and ATP6V0B and ATP6V0D1 and ATP6V0C) or (ATP6V0E1 and ATP6V0B and ATP6V0D1 and ATP6V0A2 and ATP6V0C) or (TCIRG1 and ATP6V0E1 and ATP6V0B and ATP6V0D2 and ATP6V0C)) and ((ATP6V1H and ATP6V1D and ATP6V1A and ATP6V1F and ATP6V1G1 and ATP6V1B2 and ATP6V1C1 and ATP6V1E2) or (ATP6V1H and ATP6V1D and ATP6V1A and ATP6V1B1 and ATP6V1F and ATP6V1G1 and ATP6V1C1 and ATP6V1E2) or (ATP6V1H and ATP6V1D and ATP6V1A and ATP6V1F and ATP6V1G1 and ATP6V1C2 and ATP6V1B2 and ATP6V1E2) or (ATP6V1H and ATP6V1D and ATP6V1A and ATP6V1F and ATP6V1E1 and ATP6V1G1 and ATP6V1B2 and ATP6V1C1) or (ATP6V1H and ATP6V1D and ATP6V1A and ATP6V1B1 and ATP6V1F and ATP6V1E1 and ATP6V1G1 and ATP6V1C1) or (ATP6V1H and ATP6V1D and ATP6V1A and ATP6V1F and ATP6V1B2 and ATP6V1C1 and ATP6V1G2 and ATP6V1E2) or (ATP6V1H and ATP6V1D and ATP6V1A and ATP6V1F and ATP6V1C2 and ATP6V1B2 and ATP6V1G2 and ATP6V1E2) or (ATP6V1H and ATP6V1D and ATP6V1A and ATP6V1F and ATP6V1E1 and ATP6V1B2 and ATP6V1C1 and ATP6V1G2) or (ATP6V1H and ATP6V1D and ATP6V1A and ATP6V1B1 and ATP6V1F and ATP6V1E1 and ATP6V1G3 and ATP6V1C1) or (ATP6V1H and ATP6V1D and ATP6V1A and ATP6V1F and ATP6V1C2 and ATP6V1B2 and ATP6V1G3 and ATP6V1E2) or (ATP6V1H and ATP6V1D and ATP6V1A and ATP6V1B1 and ATP6V1F and ATP6V1E1 and ATP6V1C2 and ATP6V1G2) or (ATP6V1H and ATP6V1D and ATP6V1A and ATP6V1B1 and ATP6V1F and ATP6V1C2 and ATP6V1G2 and ATP6V1E2) or (ATP6V1H and ATP6V1D and ATP6V1A and ATP6V1B1 and ATP6V1F and ATP6V1E1 and ATP6V1C1 and ATP6V1G2) or (ATP6V1H and ATP6V1D and ATP6V1A and ATP6V1F and ATP6V1B2 and ATP6V1G3 and ATP6V1C1 and ATP6V1E2) or (ATP6V1H and ATP6V1D and ATP6V1A and ATP6V1F and ATP6V1E1 and ATP6V1B2 and ATP6V1G3 and ATP6V1C1) or (ATP6V1H and ATP6V1D and ATP6V1A and ATP6V1B1 and ATP6V1F and ATP6V1C1 and ATP6V1G2 and ATP6V1E2) or (ATP6V1H and ATP6V1D and ATP6V1A and ATP6V1B1 and ATP6V1F and ATP6V1G3 and ATP6V1C1 and ATP6V1E2) or (ATP6V1H and ATP6V1D and ATP6V1A and ATP6V1F and ATP6V1E1 and ATP6V1C2 and ATP6V1B2 and ATP6V1G3) or (ATP6V1H and ATP6V1D and ATP6V1A and ATP6V1F and ATP6V1E1 and ATP6V1C2 and ATP6V1B2 and ATP6V1G2) or (ATP6V1H and ATP6V1D and ATP6V1A and ATP6V1B1 and ATP6V1F and ATP6V1E1 and ATP6V1C2 and ATP6V1G3) or (ATP6V1H and ATP6V1D and ATP6V1A and ATP6V1B1 and ATP6V1F and ATP6V1C2 and ATP6V1G3 and ATP6V1E2) or (ATP6V1H and ATP6V1D and ATP6V1A and ATP6V1B1 and ATP6V1F and ATP6V1G1 and ATP6V1C2 and ATP6V1E2) or (ATP6V1H and ATP6V1D and ATP6V1A and ATP6V1B1 and ATP6V1F and ATP6V1E1 and ATP6V1G1 and ATP6V1C2) or (ATP6V1H and ATP6V1D and ATP6V1A and ATP6V1F and ATP6V1E1 and ATP6V1G1 and ATP6V1C2 and ATP6V1B2)). PMID 10224039, 12628346. Rhea 13066, 13065; MetaNetX MNXR96136.
- benzoate [extracellular] <=> benzoate [cytosol]. Benzoate Transport (Diffusion) (EC 3.5.1.6), no gene assigned. Rhea 32814, 32811; MetaNetX MNXR96370.
- benzoate [cytosol] <=> benzoate [endoplasmic reticulum]. Benzene Transporter, Endoplasmic Reticulum, no gene assigned. Rhea 32814, 32811; MetaNetX MNXR96370.
- benzoate [cytosol] <=> benzoate [mitochondria]. Intracellular Transport of Benzoate, no gene assigned. Rhea 32814, 32811.
- CDP-diacylglycerol-LD-PI pool [cytosol] => CDP-diacylglycerol-LD-PI pool [mitochondria]. Intracellular Transport (EC 1.1.1.197), no gene assigned. MetaNetX MNXR96550. Closed in the default model.
- (7Z,10Z,13Z,16Z,19Z)-docosapentaenoyl-CoA [cytosol] => (7Z,10Z,13Z,16Z,19Z)-docosapentaenoyl-CoA [peroxisome]. Fatty Acid Intracellular Transport, no gene assigned. MetaNetX MNXR96770. Closed in the default model.
- ceramide-1P pool [cytosol] => ceramide-1P pool [extracellular]. Crmp Hs Transport (EC 2.7.7.15), no gene assigned. PMID 15585321. MetaNetX MNXR96892. Closed in the default model.
- 4,8-dimethylnonanoylcarnitine [peroxisome] <=> 4,8-dimethylnonanoylcarnitine [mitochondria]. Carnitine Transport Peroxisome to Mitochondria, no gene assigned. PMID 12814641, 15464416. MetaNetX MNXR96433.
- glycochenodeoxycholate [peroxisome] <=> glycochenodeoxycholate [cytosol]. Bile Acid Intracellular Transport (EC 1.14.19.1), no gene assigned. MetaNetX MNXR97264.
- glycochenodeoxycholate [cytosol] + lepidimoide [cytosol] => glycochenodeoxycholate [extracellular] + lepidimoide [extracellular]. MAR01859, no gene assigned. MetaNetX MNXR105430. Closed in the default model.
- glycochenodeoxycholate [extracellular] <=> glycochenodeoxycholate [cytosol]. Bile Acid Intracellular Transport (EC 1.14.19.1), no gene assigned. MetaNetX MNXR97264.
- dihydrofolate [cytosol] => dihydrofolate [mitochondria]. Dihydrofolate Reversible Mitochondrial Transport (EC 2.8.2.2), no gene assigned. PMID 11375437. MetaNetX MNXR97404. Closed in the default model.
- farnesyl-PP [peroxisome] => farnesyl-PP [cytosol]. Lipid, Flip-Flop Intracellular Transport (EC 6.3.2.17), no gene assigned. PMID 12840657. MetaNetX MNXR99646. Closed in the default model.
- farnesyl-PP [cytosol] <=> farnesyl-PP [endoplasmic reticulum]. Transport of Farnesyl Diphosphate into the Endoplasmic Reticulum, no gene assigned. MetaNetX MNXR99646.
- farnesyl-PP [peroxisome] <=> farnesyl-PP [endoplasmic reticulum]. Lipid, Flip-Flop Intracellular Transport (EC 6.3.2.17), no gene assigned. PMID 12121718, 12840657, 14713247. MetaNetX MNXR99646.
- Ley Glycolipid [extracellular] => Ley Glycolipid [cytosol]. Blood Group Intracellular Transport, no gene assigned. MetaNetX MNXR99686. Closed in the default model.
- Ley Glycolipid [Golgi apparatus] => Ley Glycolipid [cytosol]. Blood Group Intracellular Transport, no gene assigned. MetaNetX MNXR99686. Closed in the default model.
- Leb Glycolipid [extracellular] <=> Leb Glycolipid [cytosol]. Blood Group Intracellular Transport, no gene assigned. MetaNetX MNXR99694.
- Leb Glycolipid [Golgi apparatus] <=> Leb Glycolipid [cytosol]. Blood Group Intracellular Transport (EC 3.2.1.51), no gene assigned. MetaNetX MNXR99694.
- Galactosyl Glucosyl Ceramide [cytosol] <=> Galactosyl Glucosyl Ceramide [Golgi apparatus]. Transport of Galactosyl Glucosyl Ceramide (EC 3.2.1.23), no gene assigned. MetaNetX MNXR99974.
- Galactosyl Glucosyl Ceramide [cytosol] <=> Galactosyl Glucosyl Ceramide [lysosome]. Transport of Galactosyl Glucosyl Ceramide (EC 3.2.1.23), no gene assigned. MetaNetX MNXR99974.
- glycocholate [peroxisome] => glycocholate [cytosol]. Bile Acid Intracellular Transport, no gene assigned. MetaNetX MNXR100073. Closed in the default model.
- glycocholate [cytosol] + lepidimoide [cytosol] => glycocholate [extracellular] + lepidimoide [extracellular]. MAR01852, encoded by SLC10A1. PMID 15975683. MetaNetX MNXR105413. Closed in the default model.
- glycocholate [extracellular] + HCO3- [cytosol] => glycocholate [cytosol] + HCO3- [extracellular]. MAR08879, encoded by SLCO1A2 or SLCO1B3 or SLCO1B1. MetaNetX MNXR100072. Closed in the default model.
- glycocholate [extracellular] => glycocholate [cytosol]. Bile Acid Intracellular Transport (EC 2.4.1.88), no gene assigned. MetaNetX MNXR100073. Closed in the default model.
- GDP [cytosol] <=> GDP [Golgi apparatus]. Transport of Guanosine-5'-Diphosphate (EC 2.1.2.10), no gene assigned. MetaNetX MNXR100096.
- (S)-Glycerate [cytosol] => (S)-Glycerate [extracellular]. Secretion of L-Glycerate (EC 1.2.3.5), no gene assigned. PMID 9604805. MetaNetX MNXR100342.
- (2E)-hexadecenoyl-CoA [cytosol] => (2E)-hexadecenoyl-CoA [peroxisome]. Transport of Trans-Hexadec-2-Enoyl Coenzyme A, no gene assigned. MetaNetX MNXR100584. Closed in the default model.
- ATP [cytosol] + H2O [cytosol] + K+ [extracellular] => ADP [cytosol] + H+ [extracellular] + K+ [cytosol] + Pi [cytosol]. H+/K+ Gastric/Non-Gastric P-ATPase And ABC ATPase (EC 3.6.3.10), encoded by ATP4A and ATP4B. PMID 2160952, 7900835. MetaNetX MNXR100657. Closed in the default model.
- HMG-CoA [cytosol] => HMG-CoA [peroxisome]. Hydroxymethylglutaryl Coenzyme A Reversible Peroxisomal Transport, no gene assigned. PMID 14713247. MetaNetX MNXR100661. Closed in the default model.
- H+ [cytosol] => H+ [endoplasmic reticulum]. H Transporter, Endoplasmic Reticulum, no gene assigned. Rhea 34982, 34979; MetaNetX MNXR100765. Closed in the default model.
- H+ [cytosol] => H+ [peroxisome]. H Transporter, Peroxisome, no gene assigned. Rhea 34982, 34979; MetaNetX MNXR100765. Closed in the default model.
- lactose [Golgi apparatus] => lactose [extracellular]. Lactose Transport from Golgi to Extracellular (Via Vesicle) (EC 1.14.13.9), no gene assigned. MetaNetX MNXR101027.
- ATP [cytosol] + H2O [cytosol] + lipoic acid [extracellular] + Na+ [extracellular] => ADP [cytosol] + H+ [cytosol] + lipoic acid [cytosol] + Na+ [cytosol] + Pi [cytosol]. Transport of Lipoate  via Sodium Symport, encoded by SLC5A6. PMID 10329687, 10334869, 12646417, 15561972, 9516450. MetaNetX MNXR101093.
- 2-lysolecithin pool [extracellular] <=> 2-lysolecithin pool [cytosol]. Lysophosphatidylcholine Transport, no gene assigned. PMID 9430701. MetaNetX MNXR101130.
- 1-acylglycerol-3P pool [extracellular] <=> 1-acylglycerol-3P pool [cytosol]. Monoacylglycerol 2 Transport (EC 1.2.1.5), no gene assigned. PMID 10344773. MetaNetX MNXR101333.
- Na+ [extracellular] => Na+ [cytosol]. Sodium Transport (Uniport), encoded by SLC5A1 or SLC5A5 or SLC5A3. PMID 10893432, 11024018, 11034615, 12679487, 12748858, 1372904, 15546855, 2490366, 7537337, 7789985, 8063771, 8559252, 8806637, 9341168. MetaNetX MNXR101804. Closed in the default model.
- Na+ [cytosol] + NH4+ [extracellular] => Na+ [extracellular] + NH4+ [cytosol]. Sodium/Ammonium Proton Antiporter, encoded by SLC9A3 or SLC9A1 or SLC9A2. PMID 10444453, 12845533, 2536298, 2581505, 7631746, 8199403, 8595899. MetaNetX MNXR101916. Closed in the default model.
- H+ [extracellular] + NH4+ [cytosol] <=> H+ [cytosol] + NH4+ [extracellular]. Transport of Ammonium ion via Proton Antiport (EC 2.7.4.6), encoded by RHAG or RHBG. PMID 10444453, 11024028, 12920597, 1417776, 14966114, 15284342, 8595899. MetaNetX MNXR101951.
- octanoyl-CoA [cytosol] <=> octanoyl-CoA [peroxisome]. Fatty Acid Intracellular Transport, no gene assigned. MetaNetX MNXR102138.
- oxalate [peroxisome] => oxalate [cytosol]. Oxalate Transport Out of Peroxisome (EC 4.1.1.23), no gene assigned. PMID 15240345. MetaNetX MNXR102238. Closed in the default model.
- phosphatidate-LD-TAG pool [cytosol] <=> phosphatidate-LD-TAG pool [nucleus]. Phosphatidate Transport, Nuclear, no gene assigned. MetaNetX MNXR102388.
- ATP [cytosol] + H2O [cytosol] + PC-LD pool [mitochondria] => ADP [cytosol] + H+ [cytosol] + PC-LD pool [cytosol] + Pi [cytosol]. Phosphatidylcholine Flippase (EC 3.6.3.1), encoded by ATP10A. PMID 10856717, 11353404. MetaNetX MNXR102401.
- ATP [cytosol] + H2O [cytosol] + PC-LD pool [cytosol] => ADP [cytosol] + H+ [cytosol] + PC-LD pool [extracellular] + Pi [cytosol]. MAR00476, encoded by ABCB4 or ABCA1. PMID 16858612. MetaNetX MNXR102419. Closed in the default model.
- PC-LD pool [cytosol] <=> PC-LD pool [Golgi apparatus]. MAR00734, no gene assigned.
- PC-LD pool [cytosol] => PC-LD pool [extracellular]. Transport of Phosphatidylcholine, no gene assigned. MetaNetX MNXR102406.
- PC-LD pool [cytosol] <=> PC-LD pool [nucleus]. Phosphatidylcholine Scramblase, no gene assigned.
- Phytanate [extracellular] <=> Phytanate [cytosol]. Fatty Acid Transport via Diffusion (EC 1.14.99.1), no gene assigned. MetaNetX MNXR102660.
- Pi [endoplasmic reticulum] <=> Pi [cytosol]. Phosphate Transport, Endoplasmic Reticulum, encoded by SLC37A4. PMID 11879177. Rhea 32826, 32823; MetaNetX MNXR102871.
- Pi [cytosol] <=> Pi [peroxisome]. Phosphate Transporter, Peroxisome (EC 2.4.1.198), no gene assigned. Rhea 32826, 32823; MetaNetX MNXR102871.
- 2(S)-pristanal [peroxisome] <=> 2(S)-pristanal [cytosol]. Transport of Pristanal, Peroxisomal, no gene assigned. MetaNetX MNXR103182.
- pristanic acid [peroxisome] => pristanic acid [cytosol]. Transport of Pristanic Acid, Peroxisomal (EC 1.13.11.27), no gene assigned. MetaNetX MNXR103185. Closed in the default model.
- ATP [cytosol] + H2O [cytosol] + pristanic acid [cytosol] => ADP [cytosol] + H+ [cytosol] + Pi [cytosol] + pristanic acid [extracellular]. Transport (ATP-Dependent) into Extracellular Space, no gene assigned. PMID 9831619, 5555776, 23104810.
- retinyl-ester [cytosol] => retinyl-ester [extracellular]. Fatty Acid Retinol Efflux, no gene assigned. PMID 1503811. MetaNetX MNXR103996.
- Fatty Acid 9-Cis-Retinol [cytosol] => Fatty Acid 9-Cis-Retinol [extracellular]. Fatty Acid Retinol Efflux (9-Cis), no gene assigned. PMID 1503811. MetaNetX MNXR103997. Closed in the default model.
- Protein-Linked Serine Or Threonine Residue (O-Glycosylation Site) [Golgi apparatus] <=> Protein-Linked Serine Or Threonine Residue (O-Glycosylation Site) [lysosome]. Ser/Thr Transport (from Golgi to Lysosome), no gene assigned. PMID 10811962, 11161786. MetaNetX MNXR104656.
- taurochenodeoxycholate [peroxisome] => taurochenodeoxycholate [cytosol]. Bile Acid Intracellular Transport, no gene assigned. MetaNetX MNXR104750. Closed in the default model.
- 2 H2O [mitochondria] + thiamin-PP [cytosol] => 2 H2O [cytosol] + thiamin-PP [mitochondria]. Thiamine Diphosphate Transport in via Anion Antiport, Mitochondria, no gene assigned. PMID 12014993. MetaNetX MNXR104824.
- 3 H2O [extracellular] + thiamin-PPP [cytosol] => 3 H2O [cytosol] + thiamin-PPP [extracellular]. Thiamine Triphosphate Transport in via Anion Antiport, encoded by SLC19A1. PMID 10542220, 14770311. MetaNetX MNXR104826.
- (5Z,8Z,11Z,14Z,17Z)-eicosapentaenoyl-CoA [cytosol] => (5Z,8Z,11Z,14Z,17Z)-eicosapentaenoyl-CoA [peroxisome]. Fatty Acid Intracellular Transport, no gene assigned. MetaNetX MNXR104902. Closed in the default model.
- 26-hydroxycholesterol [endoplasmic reticulum] <=> 26-hydroxycholesterol [mitochondria]. 27 Hydroxy Cholesterol Transport, no gene assigned. MetaNetX MNXR105232.
- 26-hydroxycholesterol [mitochondria] <=> 26-hydroxycholesterol [cytosol]. Transport of 26-Hydroxycholesterol, Intracellular, no gene assigned.
- 26-hydroxycholesterol [cytosol] => 26-hydroxycholesterol [extracellular]. Transport of 26-Hydroxycholesterol, Extracellular Space, within Lipoproteins, no gene assigned. PMID 10998465.
- cholest-5-ene-3beta,7alpha,24(S)-triol [endoplasmic reticulum] => cholest-5-ene-3beta,7alpha,24(S)-triol [cytosol]. 24 Trihydroxy Cholesterol Transport (EC 6.2.1.7), no gene assigned. MetaNetX MNXR105239. Closed in the default model.
- cholest-5-ene-3beta,7alpha,24(S)-triol [cytosol] <=> cholest-5-ene-3beta,7alpha,24(S)-triol [extracellular]. 24 Trihydroxy Cholesterol Transport (EC 6.2.1.7), no gene assigned. MetaNetX MNXR105239.
- cholest-5-ene-3beta,7alpha,25-triol [endoplasmic reticulum] => cholest-5-ene-3beta,7alpha,25-triol [cytosol]. 25 Trihydroxy Cholesterol Transport (EC 6.2.1.7), no gene assigned. MetaNetX MNXR105240. Closed in the default model.
- cholest-5-ene-3beta,7alpha,25-triol [cytosol] => cholest-5-ene-3beta,7alpha,25-triol [extracellular]. 25 Trihydroxy Cholesterol Transport (EC 6.2.1.7), no gene assigned. MetaNetX MNXR105240. Closed in the default model.